iRS1563 (opencobra/m_model_collection): Flavone and flavonol biosynthesis
Organism: Zea mays
3 reactions and 4 genes.
The model file names no subsystems; reactions are grouped by the subsystem or pathway that their identifiers have in BiGG, VMH, KEGG or MetaCyc, so a group may be only a fragment of its pathway.

1. S-Adenosyl-L-methionine:3,5,7,3',4'-pentahydroxyfavone", '3-O-methyltransferase
   Quercetin + S-Adenosyl-L-methionine => S-Adenosyl-L-homocysteine + H+ + 3',4',5,7-Tetrahydroxy-3-methoxyflavone  (cytoplasm)
   Genes: LOC103643980 [GRMZM2G396451]

2. UDPglucose:flavonol 3-O-D-glucosyltransferase
   UDP-glucose + Quercetin => UDP + Quercetin 3-O-glucoside + H+  (cytoplasm)
   Genes: LOC103630362 [GRMZM2G133082] or LOC103630362 [GRMZM2G133082]

3. UDPglucose:flavonol 3-O-D-glucosyltransferase
   UDP-glucose + Kaempferol => UDP + H+ + Astragalin  (cytoplasm)
   Genes: LOC542554 [GRMZM2G039396] and LOC541866 [GRMZM2G364901]